Path2Models BMID000000142148: Butirosin and neomycin biosynthesis
Organism: Shewanella putrefaciens (strain 200)
2 reactions and 1 gene.
The model assigns no subsystems; reactions are grouped by the KEGG pathway of their KEGG reaction, so a group may be only a fragment of its pathway. Arrows are two-way because the pipeline did not curate directions.

1. FMNH2:NAD+ oxidoreductase, EC 1.5.1.-, 1.5.1.29, 1.5.1.39, 1.5.1.41, 1.5.1.42
   2 H(+) + NADH(2-) + flavin mononucleotide ⇌ FMNH2 + NAD(+)  (intracellular)
   Genes: Sput200_3479

2. FMNH2:NADP+ oxidoreductase, EC 1.5.1.-, 1.5.1.29, 1.5.1.38, 1.5.1.39
   2 H(+) + flavin mononucleotide + NADPH ⇌ FMNH2 + NADP(+)  (intracellular)
   Genes: Sput200_3479